Amino sugar and nucleotide sugar metabolism in an organism or community that the file does not name
Subsystem of Mycoplasma_L_sp__NWS_MAG_00007__testmultiplegenomes_RAST_fbamodel_SEED_model (TheMEMOLab/SalmonMicrobialGenomeAtlas_SMGA), a genome-scale metabolic model of an organism or community that the file does not name. It holds 8 reactions and 3 genes.
The model file names no subsystems; reactions are grouped by the subsystem or pathway that their identifiers have in BiGG, VMH, KEGG or MetaCyc, so a group may be only a fragment of its pathway.

- CDP-glucose → H2O + CDP-4-dehydro-6-deoxy-D-glucose in the cytosol_0. CDPglucose 4,6-hydro-lyase (EC 4.2.1.45), encoded by Mycoplasma_L_sp._NWS_MAG_00007__testmultiplegenomes.RAST.CDS.1353.
- D-Glucosamine phosphate → D-Glucosamine1-phosphate in the cytosol_0. D-Glucosamine 1-phosphate 1,6-phosphomutase (EC 5.4.2.10), encoded by unknown gene.
- Acetyl-CoA + D-Glucosamine1-phosphate → CoA + H+ + N-Acetyl-D-glucosamine1-phosphate in the cytosol_0. Acetyl-CoA:D-glucosamine-1-phosphate N-acetyltransferase (EC 2.3.1.157), encoded by Mycoplasma_L_sp._NWS_MAG_00007__testmultiplegenomes.RAST.CDS.1434 and Mycoplasma_L_sp._NWS_MAG_00007__testmultiplegenomes.RAST.CDS.1434.
- UTP + N-Acetyl-D-glucosamine1-phosphate → PPi + UDP-N-acetylglucosamine in the cytosol_0. UTP:N-acetyl-alpha-D-glucosamine-1-phosphate uridylyltransferase (EC 2.7.7.23), encoded by Mycoplasma_L_sp._NWS_MAG_00007__testmultiplegenomes.RAST.CDS.1434 and Mycoplasma_L_sp._NWS_MAG_00007__testmultiplegenomes.RAST.CDS.1434.
- H2O + UDP-N-acetylglucosamine → UDP + N-Acetyl-D-mannosamine in the cytosol_0. UDP-N-acetyl-D-glucosamine 2-epimerase (EC 3.2.1.183, 5.1.3.14), encoded by Mycoplasma_L_sp._NWS_MAG_00007__testmultiplegenomes.RAST.CDS.1248.
- UDP-N-acetylglucosamine ⇌ UDP-N-acetyl-D-mannosamine in the cytosol_0. UDP-N-acetyl-D-glucosamine 2-epimerase (EC 5.1.3.14), encoded by Mycoplasma_L_sp._NWS_MAG_00007__testmultiplegenomes.RAST.CDS.1248.
- Phosphoenolpyruvate + UDP-N-acetylglucosamine → UDP-N-acetylglucosamine enolpyruvate + Phosphate in the cytosol_0. Phosphoenolpyruvate UDP N acetyl D glucosamine 1 carboxyvinyl transferase (EC 2.5.1.7), encoded by unknown gene.
- NADPH + H+ + UDP-N-acetylglucosamine enolpyruvate → UDP-MurNAc + NADP in the cytosol_0. UDP-N-acetylmuramate:NADP+ oxidoreductase (EC 1.1.1.158, 1.3.1.98), encoded by unknown gene.

Genes: Mycoplasma_L_sp._NWS_MAG_00007__testmultiplegenomes.RAST.CDS.1353, Mycoplasma_L_sp._NWS_MAG_00007__testmultiplegenomes.RAST.CDS.1248, Mycoplasma_L_sp._NWS_MAG_00007__testmultiplegenomes.RAST.CDS.1434